# Biosynthesis of cofactors - Truepera radiovictrix
KEGG pathway tra01240
Organism: Truepera radiovictrix (Prokaryotes > Bacteria > Deinococcota > Truepera)
Derived from the reference map by orthology, which does not show that the pathway is active here.
Class: Pathway map

## Heme biosynthesis, plants and bacteria, glutamate => heme (module M00121, complete in this genome)
1) L-Glutamate => L-Glutamyl-tRNA(Glu). tRNA(Glu) + L-Glutamate + ATP <=> L-Glutamyl-tRNA(Glu) + Diphosphate + AMP (R05578, EC 6.1.1.17). Catalysed by glutamyl-tRNA synthetase: Trad_1283, Trad_1999.
2) L-Glutamyl-tRNA(Glu) => (S)-4-Amino-5-oxopentanoate. L-Glutamyl-tRNA(Glu) + NADPH + H+ <=> (S)-4-Amino-5-oxopentanoate + tRNA(Glu) + NADP+ (R04109, EC 1.2.1.70). Catalysed by glutamyl-tRNA reductase: Trad_0228.
3) (S)-4-Amino-5-oxopentanoate => 5-Aminolevulinate. 5-Aminolevulinate <=> (S)-4-Amino-5-oxopentanoate (R02272, EC 5.4.3.8). Catalysed by glutamate-1-semialdehyde 2,1-aminomutase: Trad_1191.
4) 5-Aminolevulinate => Porphobilinogen. 2 5-Aminolevulinate <=> Porphobilinogen + 2 H2O (R00036, EC 4.2.1.24). Catalysed by porphobilinogen synthase: Trad_0225.
5) Porphobilinogen => Hydroxymethylbilane. 4 Porphobilinogen + H2O <=> Hydroxymethylbilane + 4 Ammonia (R00084, EC 2.5.1.61). Catalysed by hydroxymethylbilane synthase: Trad_0227, Trad_0335.
6) Hydroxymethylbilane => Uroporphyrinogen III. Hydroxymethylbilane <=> Uroporphyrinogen III + H2O (R03165, EC 4.2.1.75). Catalysed by uroporphyrinogen-III synthase: Trad_0226.
7) Uroporphyrinogen III => Coproporphyrinogen III. Uroporphyrinogen III <=> Coproporphyrinogen III + 4 CO2 (R03197, EC 4.1.1.37). Catalysed by uroporphyrinogen decarboxylase: Trad_0222.
8) Coproporphyrinogen III => Protoporphyrinogen IX. Coproporphyrinogen III + Oxygen <=> Protoporphyrinogen IX + 2 CO2 + 2 H2O (R03220, EC 1.3.3.3). Catalysed by coproporphyrinogen III oxidase: Trad_0221.
9) Protoporphyrinogen IX => Protoporphyrin. Protoporphyrinogen IX + 3 Oxygen <=> Protoporphyrin + 3 Hydrogen peroxide (R03222, EC 1.3.3.4). Catalysed by protoporphyrinogen/coproporphyrinogen III oxidase: Trad_0583. Alternatively: Protoporphyrinogen IX + 3 Quinone <=> Protoporphyrin + 3 Hydroquinone (R09489, EC 1.3.5.3). Catalysed by menaquinone-dependent protoporphyrinogen oxidase: Trad_1480, Trad_1634, Trad_1780, Trad_1785, Trad_1798.
10) Protoporphyrin => Heme. Protoporphyrin + Fe2+ <=> Heme + 2 H+ (R00310, EC 4.98.1.1). Catalysed by protoporphyrin/coproporphyrin ferrochelatase: Trad_0218.

## Menaquinone biosynthesis, futalosine pathway (module M00930, complete in this genome)
1) Chorismate => 3-[(1-Carboxyvinyl)oxy]benzoate. Chorismate <=> 3-[(1-Carboxyvinyl)oxy]benzoate + H2O (R10666, EC 4.2.1.151). Catalysed by chorismate dehydratase: Trad_0909.
2) 3-[(1-Carboxyvinyl)oxy]benzoate => 6-Amino-6-deoxyfutalosine. S-Adenosyl-L-methionine + 3-[(1-Carboxyvinyl)oxy]benzoate + H2O <=> 6-Amino-6-deoxyfutalosine + L-Methionine + HCO3- (R10667, EC 2.5.1.120). Catalysed by aminodeoxyfutalosine synthase: Trad_0908.
3) 6-Amino-6-deoxyfutalosine => Futalosine. 6-Amino-6-deoxyfutalosine + H2O <=> Futalosine + Ammonia (R10695, EC 3.5.4.40). Catalysed by aminodeoxyfutalosine deaminase: Trad_0151.
4) Futalosine => Dehypoxanthine futalosine. Futalosine + H2O <=> Dehypoxanthine futalosine + Hypoxanthine (R08587, EC 3.2.2.26). Catalysed by futalosine hydrolase: Trad_1280.
5) Dehypoxanthine futalosine => Cyclic dehypoxanthine futalosine. Dehypoxanthine futalosine + S-Adenosyl-L-methionine <=> Cyclic dehypoxanthine futalosine + 5'-Deoxyadenosine + L-Methionine (R08588, EC 1.21.98.1). Catalysed by cyclic dehypoxanthinyl futalosine synthase: Trad_0155.
6) Cyclic dehypoxanthine futalosine => 1,4-Dihydroxy-6-naphthoate. Cyclic dehypoxanthine futalosine <=> 1,4-Dihydroxy-6-naphthoate + Glycerone (R08589, EC 4.1.99.29). Catalysed by 5,8-dihydroxy-2-naphthoate synthase: Trad_1214.

## Pyrimidine ribonucleotide biosynthesis, UMP => UDP/UTP,CDP/CTP (module M00052, complete in this genome)
1) UMP <=> UDP. ATP + UMP <=> ADP + UDP (R00158, EC 2.7.4.22). Catalysed by uridylate kinase: Trad_2786.
2) UDP <=> UTP. ATP + UDP <=> ADP + UTP (R00156, EC 2.7.4.6). Catalysed by nucleoside-diphosphate kinase: Trad_2972.
3) UTP => CTP. ATP + UTP + Ammonia <=> ADP + Orthophosphate + CTP (R00571, EC 6.3.4.2). Catalysed by CTP synthase: Trad_1954. Alternatively: ATP + UTP + L-Glutamine + H2O <=> ADP + Orthophosphate + CTP + L-Glutamate (R00573, EC 6.3.4.2). Catalysed by CTP synthase: Trad_1954.
4) CTP <=> CDP. ATP + CDP <=> ADP + CTP (R00570, EC 2.7.4.6). Catalysed by nucleoside-diphosphate kinase: Trad_2972.

## Coenzyme A biosynthesis, pantothenate => CoA (module M00120, complete in this genome)
1) Pantothenate => D-4'-Phosphopantothenate. ATP + Pantothenate <=> ADP + D-4'-Phosphopantothenate (R03018, EC 2.7.1.33). Catalysed by type I pantothenate kinase: Trad_1619.
2) D-4'-Phosphopantothenate => (R)-4'-Phosphopantothenoyl-L-cysteine. CTP + D-4'-Phosphopantothenate + L-Cysteine <=> CMP + Diphosphate + (R)-4'-Phosphopantothenoyl-L-cysteine (R04231, EC 6.3.2.5). Catalysed by phosphopantothenoylcysteine decarboxylase / phosphopantothenate---cysteine ligase: Trad_0325.
3) (R)-4'-Phosphopantothenoyl-L-cysteine => Pantetheine 4'-phosphate. (R)-4'-Phosphopantothenoyl-L-cysteine <=> Pantetheine 4'-phosphate + CO2 (R03269, EC 4.1.1.36). Catalysed by phosphopantothenoylcysteine decarboxylase / phosphopantothenate---cysteine ligase: Trad_0325.
4) Pantetheine 4'-phosphate => Dephospho-CoA. ATP + Pantetheine 4'-phosphate <=> Diphosphate + Dephospho-CoA (R03035, EC 2.7.7.3). Catalysed by pantetheine-phosphate adenylyltransferase: Trad_0554.
5) Dephospho-CoA => CoA. ATP + Dephospho-CoA <=> ADP + CoA (R00130, EC 2.7.1.24). Catalysed by dephospho-CoA kinase: Trad_2562.

## Molybdenum cofactor biosynthesis, GTP => molybdenum cofactor (module M00880, complete in this genome)
1) GTP => (8S)-3',8-Cyclo-7,8-dihydroguanosine 5'-triphosphate. GTP + S-Adenosyl-L-methionine + Reduced acceptor <=> (8S)-3',8-Cyclo-7,8-dihydroguanosine 5'-triphosphate + 5'-Deoxyadenosine + L-Methionine + Acceptor (R09394, EC 4.1.99.22). Catalysed by GTP 3',8-cyclase: Trad_2768.
2) (8S)-3',8-Cyclo-7,8-dihydroguanosine 5'-triphosphate => Precursor Z. (8S)-3',8-Cyclo-7,8-dihydroguanosine 5'-triphosphate + H2O <=> Precursor Z + Diphosphate (R11372, EC 4.6.1.17). Catalysed by cyclic pyranopterin monophosphate synthase: Trad_0821.
3) Precursor Z => Molybdopterin. Precursor Z + 2 Thiocarboxy-[sulfur-carrier protein] <=> Molybdopterin + 2 Sulfur-carrier protein (R09395, EC 2.8.1.12). Catalysed by MoaE-MoaD fusion protein: Trad_2268.
4) Molybdopterin => Adenylated molybdopterin. ATP + Molybdopterin <=> Diphosphate + Adenylated molybdopterin (R09726, EC 2.7.7.75). Catalysed by molybdopterin adenylyltransferase: Trad_2210.
5) Adenylated molybdopterin => Molybdoenzyme molybdenum cofactor. Adenylated molybdopterin + Molybdate <=> Molybdoenzyme molybdenum cofactor + AMP + H2O (R09735, EC 2.10.1.1). Catalysed by molybdopterin molybdotransferase: Trad_2391.

## Adenine ribonucleotide biosynthesis, IMP => ADP,ATP (module M00049, complete in this genome)
1) IMP => N6-(1,2-Dicarboxyethyl)-AMP. GTP + IMP + L-Aspartate <=> GDP + Orthophosphate + N6-(1,2-Dicarboxyethyl)-AMP (R01135, EC 6.3.4.4). Catalysed by adenylosuccinate synthase: Trad_0740.
2) N6-(1,2-Dicarboxyethyl)-AMP => AMP. N6-(1,2-Dicarboxyethyl)-AMP <=> Fumarate + AMP (R01083, EC 4.3.2.2). Catalysed by adenylosuccinate lyase: Trad_2452.
3) AMP => ADP. ATP + AMP <=> 2 ADP (R00127, EC 2.7.4.3). Catalysed by adenylate kinase: Trad_1059.
4) ADP => ATP. ATP + NDP <=> ADP + Nucleoside triphosphate (R00331, EC 2.7.4.6). Catalysed by nucleoside-diphosphate kinase: Trad_2972.

## Lipoic acid biosynthesis, plants and bacteria, octanoyl-ACP => dihydrolipoyl-E2/H (module M00881, complete in this genome)
1) Octanoyl-[acp] => [Lipoyl-carrier protein E2]-N6-octanoyl-L-lysine. Octanoyl-[acp] + Lipoyl-carrier protein E2 <=> [Lipoyl-carrier protein E2]-N6-octanoyl-L-lysine + Acyl-carrier protein (R12427, EC 2.3.1.181). Catalysed by lipoyl(octanoyl) transferase: Trad_2086.
2) [Lipoyl-carrier protein E2]-N6-octanoyl-L-lysine => Enzyme N6-(dihydrolipoyl)lysine. [Lipoyl-carrier protein E2]-N6-octanoyl-L-lysine + [Fe-S] cluster scaffold protein carrying a [4Fe-4S]2+ cluster + 2 S-Adenosyl-L-methionine + 2 Reduced [2Fe-2S] ferredoxin + 8 H+ <=> Enzyme N6-(dihydrolipoyl)lysine + [Fe-S] cluster scaffold protein + 2 Hydrogen sulfide + 4 Fe2+ + 2 L-Methionine + 2 5'-Deoxyadenosine + 2 Oxidized [2Fe-2S] ferredoxin (R12423, EC 2.8.1.8). Catalysed by lipoyl synthase: Trad_2085.
3) From the substrate of step 1: Octanoyl-[acp] => [Glycine cleavage system H]-N6-octanoyl-L-lysine. Octanoyl-[acp] + Glycine cleavage system H <=> [Glycine cleavage system H]-N6-octanoyl-L-lysine + Acyl-carrier protein (R12428, EC 2.3.1.181). Catalysed by lipoyl(octanoyl) transferase: Trad_2086.
4) [Glycine cleavage system H]-N6-octanoyl-L-lysine => Dihydrolipoylprotein. [Glycine cleavage system H]-N6-octanoyl-L-lysine + [Fe-S] cluster scaffold protein carrying a [4Fe-4S]2+ cluster + 2 S-Adenosyl-L-methionine + 2 Reduced [2Fe-2S] ferredoxin + 8 H+ <=> Dihydrolipoylprotein + [Fe-S] cluster scaffold protein + 2 Hydrogen sulfide + 4 Fe2+ + 2 L-Methionine + 2 5'-Deoxyadenosine + 2 Oxidized [2Fe-2S] ferredoxin (R12424, EC 2.8.1.8). Catalysed by lipoyl synthase: Trad_2085.

## Riboflavin biosynthesis, plants and bacteria, GTP => riboflavin/FMN/FAD (module M00125, partly present)
1) GTP => 2,5-Diamino-6-(5-phospho-D-ribosylamino)pyrimidin-4(3H)-one. GTP + 4 H2O <=> Formate + 2,5-Diamino-6-(5-phospho-D-ribosylamino)pyrimidin-4(3H)-one + 2 Orthophosphate (R00425, EC 3.5.4.25). Catalysed by 3,4-dihydroxy 2-butanone 4-phosphate synthase / GTP cyclohydrolase II: Trad_0268.
2) 2,5-Diamino-6-(5-phospho-D-ribosylamino)pyrimidin-4(3H)-one => 5-Amino-6-(5'-phosphoribosylamino)uracil. 2,5-Diamino-6-(5-phospho-D-ribosylamino)pyrimidin-4(3H)-one + H2O <=> 5-Amino-6-(5'-phosphoribosylamino)uracil + Ammonia (R03459, EC 3.5.4.26). Catalysed by diaminohydroxyphosphoribosylaminopyrimidine deaminase / 5-amino-6-(5-phosphoribosylamino)uracil reductase: Trad_0270.
3) 5-Amino-6-(5'-phosphoribosylamino)uracil => 5-Amino-6-(5'-phospho-D-ribitylamino)uracil. 5-Amino-6-(5'-phospho-D-ribitylamino)uracil + NADP+ <=> 5-Amino-6-(5'-phosphoribosylamino)uracil + NADPH + H+ (R03458, EC 1.1.1.193). Catalysed by diaminohydroxyphosphoribosylaminopyrimidine deaminase / 5-amino-6-(5-phosphoribosylamino)uracil reductase: Trad_0270.
4) 5-Amino-6-(5'-phospho-D-ribitylamino)uracil => 5-Amino-6-(1-D-ribitylamino)uracil. Reaction R07280. No gene is listed for this step.
5) New starting compound: D-Ribulose 5-phosphate => L-3,4-Dihydroxybutan-2-one 4-phosphate. D-Ribulose 5-phosphate <=> L-3,4-Dihydroxybutan-2-one 4-phosphate + Formate (R07281, EC 4.1.99.12). Catalysed by 3,4-dihydroxy 2-butanone 4-phosphate synthase / GTP cyclohydrolase II: Trad_0268.
6) 5-Amino-6-(1-D-ribitylamino)uracil + L-3,4-Dihydroxybutan-2-one 4-phosphate => 6,7-Dimethyl-8-(D-ribityl)lumazine. 5-Amino-6-(1-D-ribitylamino)uracil + L-3,4-Dihydroxybutan-2-one 4-phosphate <=> 6,7-Dimethyl-8-(D-ribityl)lumazine + 2 H2O + Orthophosphate (R04457, EC 2.5.1.78). Catalysed by 6,7-dimethyl-8-ribityllumazine synthase: Trad_2573.
7) 6,7-Dimethyl-8-(D-ribityl)lumazine => Riboflavin. 2 6,7-Dimethyl-8-(D-ribityl)lumazine <=> Riboflavin + 5-Amino-6-(1-D-ribitylamino)uracil (R00066, EC 2.5.1.9). Catalysed by riboflavin synthase: Trad_0269.
8) Riboflavin => FMN. ATP + Riboflavin <=> ADP + FMN (R00549, EC 2.7.1.26). Catalysed by riboflavin kinase / FMN adenylyltransferase: Trad_1613.
9) FMN => FAD. ATP + FMN <=> Diphosphate + FAD (R00161, EC 2.7.7.2). Catalysed by riboflavin kinase / FMN adenylyltransferase: Trad_1613.

## Pimeloyl-ACP biosynthesis, BioC-BioH pathway, malonyl-ACP => pimeloyl-ACP (module M00572, partly present)
1) Malonyl-[acyl-carrier protein] => Malonyl-[acp] methyl ester. Reaction R09543. No gene is listed for this step.
2) Malonyl-[acp] methyl ester => 3-Ketoglutaryl-[acp] methyl ester. Malonyl-[acp] methyl ester + Malonyl-[acyl-carrier protein] <=> 3-Ketoglutaryl-[acp] methyl ester + CO2 + Acyl-carrier protein (R10115, EC 2.3.1.179). Catalysed by 3-oxoacyl-[acyl-carrier-protein] synthase II: Trad_2795.
3) 3-Ketoglutaryl-[acp] methyl ester => 3-Hydroxyglutaryl-[acp] methyl ester. 3-Ketoglutaryl-[acp] methyl ester + NADPH + H+ <=> 3-Hydroxyglutaryl-[acp] methyl ester + NADP+ (R10116, EC 1.1.1.100). Catalysed by 3-oxoacyl-[acyl-carrier protein] reductase: Trad_1872, Trad_2167, Trad_2793.
4) 3-Hydroxyglutaryl-[acp] methyl ester => Enoylglutaryl-[acp] methyl ester. 3-Hydroxyglutaryl-[acp] methyl ester <=> Enoylglutaryl-[acp] methyl ester + H2O (R10117, EC 4.2.1.59). Catalysed by 3-hydroxyacyl-[acyl-carrier-protein] dehydratase: Trad_0313.
5) Enoylglutaryl-[acp] methyl ester => Glutaryl-[acp] methyl ester. Enoylglutaryl-[acp] methyl ester + NADPH + H+ <=> Glutaryl-[acp] methyl ester + NADP+ (R10118, EC 1.3.1.10). Catalysed by enoyl-[acyl-carrier protein] reductase I: Trad_2823.
6) Glutaryl-[acp] methyl ester => 3-Ketopimeloyl-[acp] methyl ester. Glutaryl-[acp] methyl ester + Malonyl-[acyl-carrier protein] <=> 3-Ketopimeloyl-[acp] methyl ester + CO2 + Acyl-carrier protein (R10119, EC 2.3.1.179). Catalysed by 3-oxoacyl-[acyl-carrier-protein] synthase II: Trad_2795.
7) 3-Ketopimeloyl-[acp] methyl ester => 3-Hydroxypimeloyl-[acp] methyl ester. 3-Ketopimeloyl-[acp] methyl ester + NADPH + H+ <=> 3-Hydroxypimeloyl-[acp] methyl ester + NADP+ (R10120, EC 1.1.1.100). Catalysed by 3-oxoacyl-[acyl-carrier protein] reductase: Trad_1872, Trad_2167, Trad_2793.
8) 3-Hydroxypimeloyl-[acp] methyl ester => Enoylpimeloyl-[acp] methyl ester. 3-Hydroxypimeloyl-[acp] methyl ester <=> Enoylpimeloyl-[acp] methyl ester + H2O (R10121, EC 4.2.1.59). Catalysed by 3-hydroxyacyl-[acyl-carrier-protein] dehydratase: Trad_0313.
9) Enoylpimeloyl-[acp] methyl ester => Pimeloyl-[acyl-carrier protein] methyl ester. Enoylpimeloyl-[acp] methyl ester + NADPH + H+ <=> Pimeloyl-[acyl-carrier protein] methyl ester + NADP+ (R10122, EC 1.3.1.10). Catalysed by enoyl-[acyl-carrier protein] reductase I: Trad_2823.
10) Pimeloyl-[acyl-carrier protein] methyl ester => Pimeloyl-[acyl-carrier protein]. Reaction R09725. No gene is listed for this step.

## Heme biosynthesis, bacteria, glutamyl-tRNA => coproporphyrin III => heme (module M00926, partly present)
1) L-Glutamyl-tRNA(Glu) => (S)-4-Amino-5-oxopentanoate. Reaction R04109 (Trad_0228), as in step 2 of module M00121.
2) (S)-4-Amino-5-oxopentanoate => 5-Aminolevulinate. Reaction R02272 (Trad_1191), as in step 3 of module M00121.
3) 5-Aminolevulinate => Porphobilinogen. Reaction R00036 (Trad_0225), as in step 4 of module M00121.
4) Porphobilinogen => Hydroxymethylbilane. Reaction R00084 (Trad_0227, Trad_0335), as in step 5 of module M00121.
5) Hydroxymethylbilane => Uroporphyrinogen III. Reaction R03165 (Trad_0226), as in step 6 of module M00121.
6) Uroporphyrinogen III => Coproporphyrinogen III. Reaction R03197 (Trad_0222), as in step 7 of module M00121.
7) Coproporphyrinogen III => Coproporphyrin III. Coproporphyrinogen III + 3 Oxygen <=> Coproporphyrin III + 3 Hydrogen peroxide (R04178, EC 1.3.3.15). Catalysed by protoporphyrinogen/coproporphyrinogen III oxidase: Trad_0583.
8) Coproporphyrin III => Fe-coproporphyrin III. Fe-coproporphyrin III + 2 H+ <=> Coproporphyrin III + Fe2+ (R11329, EC 4.99.1.9). Catalysed by protoporphyrin/coproporphyrin ferrochelatase: Trad_0218.
9) Fe-coproporphyrin III => Heme. Reaction R11522. No gene is listed for this step.

## Cobalamin biosynthesis, cobyrinate a,c-diamide => cobalamin (module M00122, partly present)
1) Cob(II)yrinate a,c diamide => Adenosyl cobyrinate a,c diamide. 2 ATP + 2 Cob(II)yrinate a,c diamide + [Reduced NADPH---hemoprotein reductase] <=> 2 Triphosphate + 2 Adenosyl cobyrinate a,c diamide + [Oxidized NADPH---hemoprotein reductase] (R12184, EC 2.5.1.17). Catalysed by cob(I)alamin adenosyltransferase: Trad_2234; cob(I)alamin adenosyltransferase: Trad_0380.
2) Adenosyl cobyrinate a,c diamide => Adenosyl cobyrinate hexaamide. Adenosyl cobyrinate a,c diamide + 4 L-Glutamine + 4 ATP + 4 H2O <=> Adenosyl cobyrinate hexaamide + 4 L-Glutamate + 4 Orthophosphate + 4 ADP (R05225, EC 6.3.5.10). Catalysed by adenosylcobyric acid synthase: Trad_0376.
3) Adenosyl cobyrinate hexaamide => Adenosyl cobinamide. ATP + Adenosyl cobyrinate hexaamide + (R)-1-Aminopropan-2-ol <=> ADP + Orthophosphate + Adenosyl cobinamide (R07302, EC 6.3.1.10). Catalysed by adenosylcobinamide-phosphate synthase: Trad_0379.
4) Adenosyl cobinamide => Adenosyl cobinamide phosphate. Reaction R05221 or R06558. No gene is listed for this step.
* Alternative to steps 3-4: Adenosyl cobyrinate hexaamide => Adenosyl cobinamide phosphate. Adenosyl cobyrinate hexaamide + D-1-Aminopropan-2-ol O-phosphate + ATP <=> Adenosyl cobinamide phosphate + ADP + Orthophosphate (R06529, EC 6.3.1.10). Catalysed by adenosylcobinamide-phosphate synthase: Trad_0379.
5) Adenosyl cobinamide phosphate => Adenosine-GDP-cobinamide. Reaction R05222. No gene is listed for this step.
6) New starting compound: Dimethylbenzimidazole => N1-(5-Phospho-alpha-D-ribosyl)-5,6-dimethylbenzimidazole. Nicotinate D-ribonucleotide + Dimethylbenzimidazole <=> Nicotinate + N1-(5-Phospho-alpha-D-ribosyl)-5,6-dimethylbenzimidazole + H+ (R04148, EC 2.4.2.21). Catalysed by nicotinate-nucleotide--dimethylbenzimidazole phosphoribosyltransferase: Trad_0375.
7) N1-(5-Phospho-alpha-D-ribosyl)-5,6-dimethylbenzimidazole => alpha-Ribazole. N1-(5-Phospho-alpha-D-ribosyl)-5,6-dimethylbenzimidazole + H2O <=> alpha-Ribazole + Orthophosphate (R04594, EC 3.1.3.73). Catalysed by alpha-ribazole phosphatase: Trad_0377.
8) Adenosine-GDP-cobinamide + alpha-Ribazole => Cobamide coenzyme. Cobamide coenzyme + GMP <=> Adenosine-GDP-cobinamide + alpha-Ribazole (R05223, EC 2.7.8.26). Catalysed by adenosylcobinamide-GDP ribazoletransferase: Trad_0382.

## De novo pyrimidine biosynthesis, glutamine (+ PRPP) => UMP (module M00051, partly present)
1) L-Glutamine => Carbamoyl phosphate. 2 ATP + L-Glutamine + HCO3- + H2O <=> 2 ADP + Orthophosphate + L-Glutamate + Carbamoyl phosphate (R00575, EC 6.3.5.5). Catalysed by carbamoyl-phosphate synthase large subunit: Trad_0103, Trad_0485, Trad_2432; carbamoyl-phosphate synthase small subunit: Trad_1265.
2) Carbamoyl phosphate => N-Carbamoyl-L-aspartate. Carbamoyl phosphate + L-Aspartate <=> Orthophosphate + N-Carbamoyl-L-aspartate (R01397, EC 2.1.3.2). Catalysed by aspartate carbamoyltransferase catalytic subunit: Trad_0641.
3) N-Carbamoyl-L-aspartate => (S)-Dihydroorotate. (S)-Dihydroorotate + H2O <=> N-Carbamoyl-L-aspartate (R01993, EC 3.5.2.3). Catalysed by dihydroorotase: Trad_0640.
4) (S)-Dihydroorotate => Orotate. (S)-Dihydroorotate + Quinone <=> Orotate + Hydroquinone (R01868, EC 1.3.5.2). Catalysed by dihydroorotate dehydrogenase: Trad_2703.
5) Orotate + 5-Phospho-alpha-D-ribose 1-diphosphate => Orotidine 5'-phosphate. Orotidine 5'-phosphate + Diphosphate <=> Orotate + 5-Phospho-alpha-D-ribose 1-diphosphate (R01870, EC 2.4.2.10). Catalysed by orotate phosphoribosyltransferase: Trad_1456.
6) Orotidine 5'-phosphate => UMP. Orotidine 5'-phosphate <=> UMP + CO2 (R00965, EC 4.1.1.23). Catalysed by orotidine-5'-phosphate decarboxylase: Trad_0814.

## C1-unit interconversion, prokaryotes (module M00140, partly present)
1) Tetrahydrofolate => 5,10-Methylenetetrahydrofolate. 5,10-Methylenetetrahydrofolate + Glycine + H2O <=> Tetrahydrofolate + L-Serine (R00945, EC 2.1.2.1). Catalysed by glycine hydroxymethyltransferase: Trad_0130.
2) 5,10-Methylenetetrahydrofolate <=> 5,10-Methenyltetrahydrofolate. 5,10-Methylenetetrahydrofolate + NADP+ <=> 5,10-Methenyltetrahydrofolate + NADPH (R01220, EC 1.5.1.5). Catalysed by methylenetetrahydrofolate dehydrogenase (NADP+) / methenyltetrahydrofolate cyclohydrolase: Trad_1119.
3) 5,10-Methenyltetrahydrofolate <=> 10-Formyltetrahydrofolate. 5,10-Methenyltetrahydrofolate + H2O <=> 10-Formyltetrahydrofolate + H+ (R01655, EC 3.5.4.9). Catalysed by methylenetetrahydrofolate dehydrogenase (NADP+) / methenyltetrahydrofolate cyclohydrolase: Trad_1119.
4) 10-Formyltetrahydrofolate => Tetrahydrofolate. Reaction R00943. No gene is listed for this step.

## Further reactions
* Uroporphyrinogen III => Precorrin 2. 2 S-Adenosyl-L-methionine + Uroporphyrinogen III <=> 2 S-Adenosyl-L-homocysteine + Precorrin 2 (R03194, EC 2.1.1.107). Catalysed by uroporphyrin-III C-methyltransferase: Trad_0902.
* Sirohydrochlorin => Cobalt-sirohydrochlorin. Sirohydrochlorin + Cobalt ion <=> Cobalt-sirohydrochlorin + 2 H+ (R05807, EC 4.99.1.3). Catalysed by sirohydrochlorin cobaltochelatase: Trad_0901.
* (1R,6R)-6-Hydroxy-2-succinylcyclohexa-2,4-diene-1-carboxylate => 2-Succinylbenzoate. 2-Succinylbenzoate + H2O <=> (1R,6R)-6-Hydroxy-2-succinylcyclohexa-2,4-diene-1-carboxylate (R04031, EC 4.2.1.113). Catalysed by o-succinylbenzoate synthase: Trad_2646.
* 1,4-Dihydroxy-2-naphthoyl-CoA => 1,4-Dihydroxy-2-naphthoate. 1,4-Dihydroxy-2-naphthoyl-CoA + H2O <=> 1,4-Dihydroxy-2-naphthoate + CoA (R07262, EC 3.1.2.28). Catalysed by 1,4-dihydroxy-2-naphthoyl-CoA hydrolase: Trad_1930.
* Demethylmenaquinol => Menaquinol. Demethylmenaquinol + S-Adenosyl-L-methionine <=> Menaquinol + S-Adenosyl-L-homocysteine (R09736, EC 2.1.1.163). Catalysed by demethylmenaquinone methyltransferase / 2-methoxy-6-polyprenyl-1,4-benzoquinol methylase: Trad_1207.
* 4-Hydroxybenzoate + all-trans-Polyprenyl diphosphate => 4-Hydroxy-3-polyprenylbenzoate. all-trans-Polyprenyl diphosphate + 4-Hydroxybenzoate <=> 4-Hydroxy-3-polyprenylbenzoate + Diphosphate (R05000, EC 2.5.1.39). Catalysed by 4-hydroxybenzoate polyprenyltransferase: Trad_2224.
* 4-Hydroxy-3-polyprenylbenzoate => 2-Polyprenylphenol. 2-Polyprenylphenol + CO2 <=> 4-Hydroxy-3-polyprenylbenzoate (R04985, EC 4.1.1.98). Catalysed by 4-hydroxy-3-polyprenylbenzoate decarboxylase: Trad_0863; flavin prenyltransferase: Trad_0982.
* 2-Methoxy-6-all-trans-polyprenyl-1,4-benzoquinol => 5-Methoxy-2-methyl-3-(all-trans-polyprenyl)benzene-1,4-diol. S-Adenosyl-L-methionine + 2-Methoxy-6-all-trans-polyprenyl-1,4-benzoquinol <=> S-Adenosyl-L-homocysteine + 5-Methoxy-2-methyl-3-(all-trans-polyprenyl)benzene-1,4-diol (R09737, EC 2.1.1.201). Catalysed by demethylmenaquinone methyltransferase / 2-methoxy-6-polyprenyl-1,4-benzoquinol methylase: Trad_1207.
* L-Formylkynurenine => L-Kynurenine. L-Formylkynurenine + H2O <=> Formate + L-Kynurenine (R01959, EC 3.5.1.9). Catalysed by arylformamidase: Trad_2366.
* 3-Hydroxy-L-kynurenine => 3-Hydroxyanthranilate. 3-Hydroxy-L-kynurenine + H2O <=> 3-Hydroxyanthranilate + L-Alanine (R02668, EC 3.7.1.3). Catalysed by kynureninase: Trad_2365.
* Nicotinate D-ribonucleotide => Deamino-NAD+. ATP + Nicotinate D-ribonucleotide <=> Diphosphate + Deamino-NAD+ (R03005, EC 2.7.7.18). Catalysed by nicotinate-nucleotide adenylyltransferase: Trad_0025.
* Deamino-NAD+ => NAD+. ATP + Deamino-NAD+ + Ammonia <=> AMP + Diphosphate + NAD+ (R00189, EC 6.3.1.5). Catalysed by NAD+ synthase: Trad_2174.
* D-Fructose 6-phosphate => D-Mannose 6-phosphate. D-Mannose 6-phosphate <=> D-Fructose 6-phosphate (R00772, EC 5.3.1.8). Catalysed by mannose-6-phosphate isomerase: Trad_0183.
* 7,8-Dihydroneopterin => 6-(Hydroxymethyl)-7,8-dihydropterin. 7,8-Dihydroneopterin <=> Glycolaldehyde + 6-(Hydroxymethyl)-7,8-dihydropterin (R03504, EC 4.1.2.25). Catalysed by 7,8-dihydroneopterin aldolase/epimerase/oxygenase: Trad_1464.
* 6-(Hydroxymethyl)-7,8-dihydropterin => Dihydropteroate. 6-(Hydroxymethyl)-7,8-dihydropterin + 4-Aminobenzoate <=> Dihydropteroate + H2O (R03066, EC 2.5.1.15). Catalysed by dihydropteroate synthase: Trad_1463.
* 6-Hydroxymethyl-7,8-dihydropterin diphosphate => Dihydropteroate. 6-Hydroxymethyl-7,8-dihydropterin diphosphate + 4-Aminobenzoate <=> Diphosphate + Dihydropteroate (R03067, EC 2.5.1.15). Catalysed by dihydropteroate synthase: Trad_1463.
* Dihydropteroate => Dihydrofolate. ATP + Dihydropteroate + L-Glutamate <=> ADP + Orthophosphate + Dihydrofolate (R02237, EC 6.3.2.12, 6.3.2.17). Catalysed by dihydrofolate synthase / folylpolyglutamate synthase: Trad_1462, Trad_2008.
* UDP-glucose => UDP-glucuronate. UDP-glucose + H2O + 2 NAD+ <=> UDP-glucuronate + 2 NADH + 2 H+ (R00286, EC 1.1.1.22). Catalysed by UDPglucose 6-dehydrogenase: Trad_2856.
* Pyridoxine phosphate => Pyridoxal phosphate. Pyridoxine phosphate + Oxygen <=> Hydrogen peroxide + Pyridoxal phosphate (R00278, EC 1.4.3.5). Catalysed by pyridoxamine 5'-phosphate oxidase: Trad_0015.
* Thiamin monophosphate => Thiamine. Thiamin monophosphate + H2O <=> Thiamine + Orthophosphate (R02135, EC 3.1.3.1). Catalysed by alkaline phosphatase: Trad_0557.
* Thiamine => Thiamin diphosphate. ATP + Thiamine <=> AMP + Thiamin diphosphate (R00619, EC 2.7.6.2). Catalysed by thiamine pyrophosphokinase: Trad_2615.
* Pimeloyl-[acyl-carrier protein] => 8-Amino-7-oxononanoate. Pimeloyl-[acyl-carrier protein] + L-Alanine <=> 8-Amino-7-oxononanoate + Acyl-carrier protein + CO2 (R10124, EC 2.3.1.47). Catalysed by 8-amino-7-oxononanoate synthase: Trad_1556.
* Pimeloyl-CoA => 8-Amino-7-oxononanoate. Pimeloyl-CoA + L-Alanine <=> 8-Amino-7-oxononanoate + CoA + CO2 (R03210, EC 2.3.1.47). Catalysed by 8-amino-7-oxononanoate synthase: Trad_1556.
* (2R)-O-Phospho-3-sulfolactate => (2R)-3-Sulfolactate. (2R)-O-Phospho-3-sulfolactate + H2O <=> (2R)-3-Sulfolactate + Orthophosphate (R05789, EC 3.1.3.71). Catalysed by 2-phosphosulfolactate phosphatase: Trad_1379, Trad_2067.
* L-Valine <=> 3-Methyl-2-oxobutanoic acid. L-Valine + 2-Oxoglutarate <=> 3-Methyl-2-oxobutanoic acid + L-Glutamate (R01214, EC 2.6.1.42). Catalysed by branched-chain amino acid aminotransferase: Trad_0395, Trad_2576.
* 3-Aminopropanal => beta-Alanine. 3-Aminopropanal + NAD+ + H2O <=> beta-Alanine + NADH + H+ (R00904, EC 1.2.1.3). Catalysed by aldehyde dehydrogenase (NAD+): Trad_0840.
* D-Ribose 5-phosphate + D-Glyceraldehyde 3-phosphate + L-Glutamine => Pyridoxal phosphate. D-Ribose 5-phosphate + D-Glyceraldehyde 3-phosphate + L-Glutamine <=> Pyridoxal phosphate + L-Glutamate + 3 H2O + Orthophosphate (R10089, EC 4.3.3.6). Catalysed by pyridoxal 5'-phosphate synthase pdxS subunit: Trad_2812; pyridoxal 5'-phosphate synthase pdxT subunit: Trad_2106.
* (R)-2-Hydroxybutane-1,2,4-tricarboxylate <=> Homoisocitrate (R09720, EC 4.2.1.114). Catalysed by methanogen homoaconitase large subunit: Trad_1389; methanogen homoaconitase small subunit: Trad_1390.
* (R)-(Homo)2-citrate <=> (-)-threo-Iso(homo)2-citrate (R10391, EC 4.2.1.114). Catalysed by methanogen homoaconitase large subunit: Trad_1389; methanogen homoaconitase small subunit: Trad_1390.
* (R)-(Homo)3-citrate <=> (-)-threo-Iso(homo)3-citrate (R10394, EC 4.2.1.114). Catalysed by methanogen homoaconitase large subunit: Trad_1389; methanogen homoaconitase small subunit: Trad_1390.
* 7,8-Dihydroneopterin 3'-triphosphate => 7,8-Dihydroneopterin. 7,8-Dihydroneopterin 3'-triphosphate + 3 H2O <=> 7,8-Dihydroneopterin + 3 Orthophosphate (R04620, EC 3.1.3.1). Catalysed by alkaline phosphatase: Trad_0557.
* Chorismate => 4-Amino-4-deoxychorismate. Chorismate + L-Glutamine <=> 4-Amino-4-deoxychorismate + L-Glutamate (R01716, EC 2.6.1.85). Catalysed by para-aminobenzoate synthetase / 4-amino-4-deoxychorismate lyase: Trad_0507.
* 4-Amino-4-deoxychorismate => 4-Aminobenzoate. 4-Amino-4-deoxychorismate <=> 4-Aminobenzoate + Pyruvate (R05553, EC 4.1.3.38). Catalysed by para-aminobenzoate synthetase / 4-amino-4-deoxychorismate lyase: Trad_0507.
* Phylloquinone => Phylloquinol. Phylloquinone + NADH + H+ <=> Phylloquinol + NAD+ (R03816, EC 1.6.5.2). Catalysed by NAD(P)H dehydrogenase (quinone): Trad_2395.
* Heme => Heme O. Heme + H2O + trans,trans-Farnesyl diphosphate <=> Heme O + Diphosphate (R07411, EC 2.5.1.141). Catalysed by heme o synthase: Trad_2779.
* Heme O => Heme A. Heme O + H2O + 2 Acceptor <=> Heme A + 2 Reduced acceptor (R07412, EC 1.17.99.9). Catalysed by heme a synthase: Trad_2780.
* GTP => 7,8-Dihydroneopterin 3'-triphosphate. GTP + H2O <=> 7,8-Dihydroneopterin 3'-triphosphate + Formate (R00424, EC 3.5.4.16). Catalysed by GTP cyclohydrolase IA: Trad_0350.
* Menaquinone => Menaquinol. Menaquinone + H+ + NADH <=> Menaquinol + NAD+ (R02964, EC 1.6.5.2). Catalysed by NAD(P)H dehydrogenase (quinone): Trad_2395.
* NAD+ => NADP+. ATP + NAD+ <=> ADP + NADP+ (R00104, EC 2.7.1.23). Catalysed by NAD+ kinase: Trad_0785.
* Tetrahydrofolate <=> THF-L-glutamate. ATP + Tetrahydrofolate + L-Glutamate <=> ADP + Orthophosphate + THF-L-glutamate (R00942, EC 6.3.2.17). Catalysed by dihydrofolate synthase / folylpolyglutamate synthase: Trad_1462, Trad_2008.
* UDP-glucuronate <=> UDP-D-galacturonate (R01385, EC 5.1.3.6). Catalysed by UDP-glucuronate 4-epimerase: Trad_2654.
* Enzyme N6-(dihydrolipoyl)lysine <=> Enzyme N6-(lipoyl)lysine. Enzyme N6-(dihydrolipoyl)lysine + NAD+ <=> Enzyme N6-(lipoyl)lysine + NADH + H+ (R07618, EC 1.8.1.4). Catalysed by dihydrolipoyl dehydrogenase: Trad_0899, Trad_2118.
* L-Methionine => S-Adenosyl-L-methionine. Orthophosphate + Diphosphate + S-Adenosyl-L-methionine <=> ATP + L-Methionine + H2O (R00177, EC 2.5.1.6). Catalysed by S-adenosylmethionine synthetase: Trad_0336.
* Nicotinate => Nicotinate D-ribonucleotide. Nicotinate D-ribonucleotide + Diphosphate + ADP + Orthophosphate <=> Nicotinate + 5-Phospho-alpha-D-ribose 1-diphosphate + ATP + H2O + H+ (R01724, EC 6.3.4.21). Catalysed by nicotinate phosphoribosyltransferase: Trad_1985.
* Cob(I)alamin => Cobamide coenzyme. ATP + Cob(I)alamin <=> Triphosphate + Cobamide coenzyme (R01492, EC 2.5.1.17). Catalysed by cob(I)alamin adenosyltransferase: Trad_2234; cob(I)alamin adenosyltransferase: Trad_0380.
* L-Cysteine => [Enzyme]-S-sulfanylcysteine. [Enzyme]-cysteine + L-Cysteine <=> [Enzyme]-S-sulfanylcysteine + L-Alanine (R07460, EC 2.8.1.7). Catalysed by cysteine desulfurase: Trad_1802.
* THF-polyglutamate <=> THF-polyglutamate. ATP + THF-polyglutamate(n) + L-Glutamate <=> ADP + Orthophosphate + THF-polyglutamate(n+1) (R04241, EC 6.3.2.17). Catalysed by dihydrofolate synthase / folylpolyglutamate synthase: Trad_1462, Trad_2008.

## Other genes on the map
* Trad_1465: 2-amino-4-hydroxy-6-hydroxymethyldihydropteridine pyrophosphokinase [K00950; EC 2.7.6.3]

## Modules complete in this genome
* Adenine ribonucleotide biosynthesis, IMP => ADP,ATP (M00049)
* Pyrimidine ribonucleotide biosynthesis, UMP => UDP/UTP,CDP/CTP (M00052)
* Coenzyme A biosynthesis, pantothenate => CoA (M00120)
* Heme biosynthesis, plants and bacteria, glutamate => heme (M00121)
* Lipoic acid biosynthesis, plants and bacteria, octanoyl-ACP => dihydrolipoyl-E2/H (M00881)
* Molybdenum cofactor biosynthesis, GTP => molybdenum cofactor (M00880)
* Pyridoxal phosphate biosynthesis, R5P + glyceraldehyde-3P + glutamine => pyridoxal-P (M00916)
* Menaquinone biosynthesis, futalosine pathway (M00930)
